One subsystem of AGORA2 Cutibacterium acnes HL063PA2, a genome-scale metabolic model of Cutibacterium acnes HL063PA2, version 2.01: 11 reactions and 15 genes.

- L-alanine + H2O + NAD+ ⇌ H+ + NADH + Ammonium + Pyruvate in the cytosol. Alanine dehydrogenase (EC 1.4.1.1), encoded by HMPREF9612_RS09195 or WP_002538361.1. MetaNetX MNXR81648.
- L-alanine ⇌ D-alanine in the cytosol. Alanine Racemase (EC 5.1.1.1), encoded by 765114.3.635.peg. Rhea 20252; KEGG R00401; MetaNetX MNXR95693.
- 2 D-alanine + ATP → ADP + D-Alanyl-D-alanine + H+ + phosphate in the cytosol. D-alanine--D-alanine ligase (EC 6.3.2.4), no gene assigned. MetaNetX MNXR614.
- N-acetyl-L-aspartate(2-) + H2O → Acetate + L-aspartate in the cytosol. N-Acetyl-L-Aspartate Amidohydrolase (EC 3.5.1.15), encoded by HMPREF9612_RS01980 or WP_002530476.1. MetaNetX MNXR101806.
- L-aspartate + ATP + L-citrulline → AMP + N(omega)-(L-Arginino)succinate + H+ + Diphosphate in the cytosol. Argininosuccinate Synthase (EC 6.3.4.5), encoded by 765114.3.598_23.peg. Rhea 10935; KEGG R01954; MetaNetX MNXR95949.
- N(omega)-(L-Arginino)succinate ⇌ L-arginine + Fumarate in the cytosol. Argininosuccinate Lyase (EC 4.3.2.1), encoded by 765114.3.148_25.peg or 765114.3.2379_26.peg. Rhea 24023; KEGG R01086; MetaNetX MNXR95948.
- L-aspartate + ATP + L-glutamine + H2O → AMP + L-asparagine + L-glutamate + H+ + Diphosphate in the cytosol. Asparagine Synthase (Glutamine-Hydrolysing) (EC 6.3.5.4), no gene assigned. Rhea 12231; KEGG R00578; MetaNetX MNXR96059.
- L-asparagine + H+ + Hydroxylamine ⇌ L-Aspartylhydroxamate + Ammonium in the cytosol. L-Asparagine:hydroxylamine gamma-aspartyltransferase, encoded by WP_032496889.1 or WP_002516561.1.
- L-asparagine + H2O → L-aspartate + Ammonium in the cytosol. L-Asparagine Amidohydrolase / Cyanoamino Acid Metabolism / Nitrogen Metabolism Ec:3.5.1.1 Ec:3.5.1.38, encoded by 765114.3.1112_16.peg. MetaNetX MNXR81754.
- L-aspartate → Fumarate + Ammonium in the cytosol. L-aspartase (EC 4.3.1.1), encoded by WP_074323587.1 or HMPREF9612_RS07290. Rhea 16604; KEGG R00490; MetaNetX MNXR96099.
- 2-Oxoglutarate + L-aspartate ⇌ L-glutamate + Oxaloacetate in the cytosol. Aspartate Transaminase (EC 2.6.1.1), encoded by 765114.3.1877.peg or 765114.3.1878.peg. Rhea 21827; KEGG R00355; MetaNetX MNXR96079.

Genes: HMPREF9612_RS09195, WP_002538361.1, 765114.3.635.peg, 765114.3.148_25.peg, 765114.3.2379_26.peg, 765114.3.598_23.peg, WP_074323587.1, HMPREF9612_RS07290, 765114.3.1877.peg, 765114.3.1878.peg, WP_032496889.1, WP_002516561.1, HMPREF9612_RS01980, WP_002530476.1, 765114.3.1112_16.peg

Subsystem: Alanine and aspartate metabolism